Butanol Biosynthesis in Burkholderia pseudomallei K96243
Subsystem of Burkholderia pseudomallei K96243 SEED model (ModelSEED/ProjectNotebooks), a genome-scale metabolic model of Burkholderia pseudomallei K96243. It holds 3 reactions and 12 genes.

reaction | equation | compartment | EC | gene rule | PMID
(S)-3-Hydroxybutanoyl-CoA hydro-lyase | (S)-3-Hydroxybutyryl-CoA <=> H2O + Crotonyl-CoA | cytosol | 4.2.1.17 | (peg.2435) or (peg.2437) or (peg.2954) or (peg.3037) or (peg.3997) or (peg.4076) or (peg.981 and peg.982) | -
Butanoyl-CoA:(acceptor) 2,3-oxidoreductase | NADH + H+ + Crotonyl-CoA => NAD + Butyryl-CoA | cytosol | 1.3.1.44 | (peg.1255) or (peg.2765) or (peg.845) | -
rxn02527 | NADH + H+ + Butanal <=> NAD + n-Butanol | cytosol | 1.1.1.- | peg.1241 | -